iMK_draft04 (jdtibochab/sensitivityAnalysis), a genome-scale metabolic model of an organism or community that the file does not name: subsystems with one or two reactions (part 2 of 2)
The model file names no subsystems; reactions are grouped by the subsystem or pathway that their identifiers have in BiGG, VMH, KEGG or MetaCyc, so a group may be only a fragment of its pathway.

- ADP C10H12N5O10P2 [cytosol] + ATP C10H12N5O13P3 [mitochondria] → ADP C10H12N5O10P2 [mitochondria] + ATP C10H12N5O13P3 [cytosol]. ADP/ATP transporter, mitochondrial (EC 2.7.4.6), encoded by CylT002234-RA or CylT004545-RA or CylT007589-RA or CylT011031-RA or CylT013659-RA or CylT018575-RA or CylT019465-RA.
- FADH2 [mitochondria] + Fumarate [cytosol] → FAD [mitochondria] + Succinate [cytosol]. Fumarate reductase  cytosolicmitochondrial (EC 1.3.5.1, 1.3.99.1), encoded by CylT005119-RA or CylT007365-RA or CylT007366-RA or CylT007782-RA or CylT013035-RA.
Subsystem: Transport, Mitochondrial

- ATP C10H12N5O13P3 + Biotin + H+ → Diphosphate + Biotinyl 5 AMP in the cytosol. Biotin acetyl CoA carboxylase ligase (EC 6.2.1.11, 6.3.4.10, 6.3.4.11), encoded by CylT000487-RA or CylT021599-RA or CylT022844-RA.
- ATP C10H12N5O13P3 + H+ + Cob(I)yrinate a,c diamide → Inorganic triphosphate + Adenosyl cobyrinate diamide in the cytosol. Cob(I)yrinic acid a,c-diamide adenosyltransferase (EC 2.5.1.17), encoded by CylT016756-RA.
Subsystem: Vitamins & Cofactor Biosynthesis

- H2O + Cellobiose → 2 D-Glucose in the cytosol. Beta-glucosidase (EC 3.2.1.21, 3.2.1.74), encoded by CylT010942-RA or CylT021866-RA or CylT027019-RA.
Subsystem: Carbohydrate Metabolism

- Calcium [extracellular space] ⇌ Calcium [cytosol]. Calcium (Ca+2) transport via diffusion (extracellular to periplasm) (EC 3.6.3.8), encoded by CylT000525-RA or CylT005770-RA or CylT015736-RA or CylT027893-RA.
Subsystem: Transport, Extracellular

- Calcium [extracellular space] ⇌ Calcium [compartment p]. Calcium (Ca+2) transport via diffusion (extracellular to periplasm) (EC 3.6.3.8), encoded by CylT000525-RA or CylT005770-RA or CylT015736-RA or CylT027893-RA.
Subsystem: Transport, Outer Membrane Porin

- ATP C10H12N5O13P3 + H+ + Cob(I)alamin ⇌ Inorganic triphosphate + Adenosylcobalamin in the cytosol. Cob(I)alamin adenosyltransferase (EC 2.5.1.17), encoded by CylT016756-RA.
Subsystem: Porphyrin Metabolism

- ATP C10H12N5O13P3 + H+ + Cob(I)alamin ⇌ Adenosylcobalamin + Inorganic triphosphate in the mitochondria. Cob(I)alamin adenosyltransferase, mitochondrial (EC 2.5.1.17), encoded by CylT016756-RA.
Subsystem: Vitamin B12 Metabolism

- ATP C10H12N5O13P3 + 4-(cytidine 5'-diphospho)-2-C-methyl-D-erythritol → ADP C10H12N5O10P2 + H+ + 2-phospho-4-(cytidine 5'-diphospho)-2-C-methyl-D-erythritol in the cytosol. 4-(cytidine 5'-diphospho)-2-C-methyl-D-erythritol kinase (EC 2.7.1.148), encoded by CylT000493-RA.
- R Mevalonate C6H11O4 + UTP C9H11N2O15P3 → R 5 Phosphomevalonate C6H10O7P + H+ + UDP C9H11N2O12P2 in the cytosol. Mevalonate kinase  utp (EC 2.7.1.36), encoded by CylT019672-RA.
Subsystem: Sterol Biosynthesis

- Choline C5H14NO + FAD → Betaine aldehyde + FADH2 in the cytosol. Choline dehydrogenase  FAD dependent (EC 1.1.99.1), encoded by CylT013360-RA.
Subsystem: Other function

- ATP C10H12N5O13P3 + Creatine cytosol → ADP C10H12N5O10P2 + Phosphocreatine in the mitochondria. ATP Creatine kinase (EC 2.7.3.2), encoded by CylT009845-RA.
- ATP C10H12N5O13P3 + Creatine cytosol ⇌ ADP C10H12N5O10P2 + Phosphocreatine in the cytosol. ATP Creatine kinase (c) (EC 2.7.3.2), encoded by CylT009845-RA.
Subsystem: Urea cycle/amino group metabolism

- CMP C9H12N3O8P + H+ + H2O → Ammonium + UMP C9H11N2O9P in the cytosol. CMP deaminase (EC 3.5.4.12), encoded by CylT021089-RA or CylT029079-RA.
Subsystem: Nucleotide Metabolism

- ATP C10H12N5O13P3 [cytosol] + H2O [cytosol] + Copper [cytosol] → ADP C10H12N5O10P2 [cytosol] + H+ [cytosol] + Phosphate [cytosol] + Copper [compartment p]. Copper (Cu+2) ABC transporter (periplasm) (EC 3.6.3, 3.6.3.4), encoded by CylT011665-RA or CylT014662-RA or CylT028926-RA.
- O2 + 4 H+ + 4 Fe2+ → 2 H2O + 4 Iron (Fe3+) in the compartment p. Ferroxidase (EC 1.16.3.1), encoded by CylT021874-RA or CylT027027-RA.
Subsystem: Inorganic Ion Transport and Metabolism

- 2-Oxoglutarate + L-Cysteine ⇌ L-Glutamate + Mercaptopyruvate in the mitochondria. L-Cysteine:2-oxoglutarate aminotransferase (EC 2.6.1.1, 2.6.1.3), encoded by CylT002630-RA or CylT007437-RA or CylT008845-RA or CylT013188-RA or CylT013982-RA.
Subsystem: Cysteine and methionine metabolism

- H2O + O2 + Didemethylcitalopram → Ammonium + Hydrogen peroxide + Citalopram aldehyde in the cytosol. Didemethylcitalopram:oxygen oxidoreductase (deaminating) (EC 1.4.3.4), encoded by CylT015617-RA.
- H2O + O2 + Demethylcitalopram → Hydrogen peroxide + Methylamine + Citalopram aldehyde in the cytosol. Demethylcitalopram:oxygen oxidoreductase (deaminating) (EC 1.4.3.4), encoded by CylT015617-RA.
Subsystem: Drug metabolism - cytochrome P450

- S-Adenosyl-L-methionine + DNA cytosine → H+ + S-Adenosyl-L-homocysteine + DNA 5-methylcytosine in the nucleus. DNA (cytosine-5-)-methyltransferase (EC 2.1.1.37), encoded by CylT003009-RA or CylT015133-RA or CylT024747-RA or CylT026671-RA.
- ATP C10H12N5O13P3 + H2O + L-Methionine → Diphosphate + H+ + Phosphate + S-Adenosyl-L-methionine in the mitochondria. Methionine adenosyltransferase, mitochondria (EC 2.5.1.6), encoded by CylT004764-RA or CylT006134-RA or CylT007405-RA or CylT011233-RA or CylT017811-RA or CylT026678-RA.
Subsystem: Methionine metabolism

- H+ + NADPH + 2-Dehydropantoate → NADP+ + (R)-Pantoate in the cytosol. 2-dehydropantoate 2-reductase (EC 1.1.1.169), encoded by CylT016312-RA or CylT021380-RA.
Subsystem: Vitamins Cofactor Biosynthesis

- (S)-3-Hydroxyoctadecanoyl-CoA → H2O + Trans-Octadec-2-enoyl-CoA in the cytosol. 3-hydroxyacyl-CoA dehydratase (3-hydroxyoctadecanoyl-CoA) (EC 4.2.1.134, 4.2.1.17), encoded by CylT007175-RA or CylT010979-RA or CylT013616-RA or CylT013788-RA or CylT019833-RA or CylT030153-RA.
- H2O + Palmitoyl-CoA (n-C16:0CoA) → CoA + H+ + Hexadecanoate (n-C16:0) in the cytosol. Fatty-acid-CoA thioesterase (hexadecanoate) (EC 3.1.2.2, 3.1.2.22), encoded by CylT014615-RA.
Subsystem: Biosynthesis of unsaturated fatty acids

- 5,6,7,8-Tetrahydrofolate + S Aminomethyldihydrolipoylprotein → 5,10-Methylenetetrahydrofolate + Ammonium + Dihydrolipolprotein in the cytosol. Glycine cleavage complex (EC 2.1.2.10), encoded by CylT004614-RA or CylT006192-RA or CylT007530-RA or CylT010957-RA or CylT013787-RA.
Subsystem: Amino Acid Metabolism

- 2 H2O + NAD+ + D-glucurono-6,3-lactone → 3 H+ + NADH + D-Glucarate in the cytosol. D-Glucuronolactone:NAD+ oxidoreductase (EC 1.2.1.3), encoded by CylT004704-RA or CylT005072-RA or CylT007145-RA or CylT007315-RA or CylT007468-RA.
- 2 H2O + NAD+ + D-glucurono-6,3-lactone → 3 H+ + NADH + D-Glucarate in the mitochondria. D-Glucuronolactone:NAD+ oxidoreductase, mitochondrial (EC 1.2.1.3), encoded by CylT004704-RA or CylT005072-RA or CylT007145-RA or CylT007315-RA or CylT007468-RA.
Subsystem: Ascorbate and Aldarate Metabolism

- ATP C10H12N5O13P3 + Ammonium + Undecaprenyl-diphospho-N-acetylmuramoyl-(N-acetylglucosamine)-L-alanyl-D-glutamyl-L-lysyl-D-alanyl-D-alanine → ADP C10H12N5O10P2 + H+ + Phosphate + Undecaprenyl-diphospho-N-acetylmuramoyl-(N-acetylglucosamine)-L-alanyl-D-glutaminyl-L-lysyl-D-alanyl-D-alanine in the cytosol. GLNSP1 (EC 6.3.1.2), encoded by CylT004139-RA or CylT007035-RA or CylT017456-RA or CylT018721-RA or CylT022934-RA or CylT022935-RA or CylT026130-RA or CylT028408-RA.
- ATP C10H12N5O13P3 + Ammonium + Undecaprenyl-diphospho-N-acetylmuramoyl-(N-acetylglucosamine)-L-ala-D-glu-meso-2,6-diaminopimeloyl-D-ala-D-ala → ADP C10H12N5O10P2 + H+ + Phosphate + Undecaprenyl-diphospho-N-acetylmuramoyl-(N-acetylglucosamine)-L-alanyl-D-glutaminyl-meso-2,6-diaminopimeloyl-D-alanyl-D-alanine in the cytosol. GLNSP3 (EC 6.3.1.2), encoded by CylT004139-RA or CylT007035-RA or CylT017456-RA or CylT018721-RA or CylT022934-RA or CylT022935-RA or CylT026130-RA or CylT028408-RA.
Subsystem: Peptidoglycan Metabolism

- ATP C10H12N5O13P3 + Ammonium + Undecaprenyl-diphospho-N-acetylmuramoyl-(N-acetylglucosamine)-L-alanyl-gamma-D-glutamyl-L-lysyl-D-alanyl-D-alanine → ADP C10H12N5O10P2 + H+ + Phosphate + Undecaprenyl-diphospho-N-acetylmuramoyl-(N-acetylglucosamine)-L-alanyl-D-isoglutaminyl-L-lysyl-D-alanyl-D-alanine in the cytosol. Glutamine synthetase (uaaGgla) (EC 6.3.1.2, 6.3.5.-), encoded by CylT004139-RA or CylT007035-RA or CylT017456-RA or CylT018721-RA or CylT022934-RA or CylT022935-RA or CylT026130-RA or CylT028408-RA.
Subsystem: Peptidoglycan Biosynthesis

- H+ + NADH + Glyoxylate → NAD+ + Glycolate in the cytosol. Glycolate dehydrogenase (NAD) (EC 1.1.1.26, 1.1.1.29, 1.1.1.79), encoded by CylT013249-RA.
- H+ + NADH + Hydroxypyruvate → NAD+ + (R)-Glycerate in the cytosol. Hydroxypyruvate reductase (NADH) (EC 1.1.1.26, 1.1.1.29, 1.1.1.81), encoded by CylT004667-RA or CylT007493-RA.
Subsystem: Glyoxylate metabolism

- (R)-S-Lactoylglutathione ⇌ Reduced glutathione + Methylglyoxal in the cytosol. Glyoxalase I; Ni-dependent (EC 4.4.1.5), encoded by CylT014183-RA or CylT021122-RA or CylT023581-RA or CylT025751-RA.
Subsystem: Calvin cycle/Pentose phosphate pathway

- H2O + GTP → H+ + 2-Amino-4-hydroxy-6-(erythro-1,2,3-trihydroxypropyl)dihydropteridine triphosphate + Formate in the nucleus. GTP cyclohydrolase I, nuclear (EC 3.5.4.16), encoded by CylT004338-RA or CylT006018-RA or CylT013139-RA.
- 2-Amino-4-hydroxy-6-(erythro-1,2,3-trihydroxypropyl)dihydropteridine triphosphate → 6-Pyruvoyl-5,6,7,8-tetrahydropterin + Inorganic triphosphate in the nucleus. 6-pyruvoyltetrahydropterin synthase, nuclear (EC 4.2.3.12), encoded by CylT016576-RA.
Subsystem: Tetrahydrobiopterin

- GTP C10H12N5O14P3 + 2 H2O → GMP C10H12N5O8P + 2 H+ + 2 Phosphate in the cytosol. GTP diphosphohydrolase (EC 3.6.1.5), encoded by CylT008079-RA.
Subsystem: Purine Metabolism

- H+ + NADPH + D-Glucuronate ⇌ NADP+ + L-gulonate in the cytosol. Gulonate dehydrogenase (EC 1.1.1.19, 1.1.1.2), encoded by CylT001643-RA.
- H+ + NADPH + D-Glucuronate ⇌ NADP+ + L-gulonate in the endoplasmic reticulum. Gulonate dehydrogenase, endoplasmic reticulum (EC 1.1.1.19, 1.1.1.2), encoded by CylT001643-RA.
Subsystem: Pentose and Glucuronate Interconversions

- NAD+ + (S)-3-Hydroxyacyl-CoA ⇌ H+ + NADH + 3-Oxoacyl-CoA in the peroxisome/glyoxysome. HACDp (EC 1.1.1.211, 1.1.1.35), encoded by CylT001314-RA.
- Malonyl CoA C24H33N7O19P3S + Acyl carrier protein ⇌ CoA + Malonyl-[acyl-carrier protein] in the cytosol. Malonyl-CoA-ACP transacylase (EC 2.3.1.-, 2.3.1.0, 2.3.1.39), encoded by CylT007701-RA or CylT018367-RA.
Subsystem: Fatty Acid  Biosynthesis

- Hydroxymethylglutaryl CoA C27H39N7O20P3S → Acetoacetate + Acetyl-CoA in the cytosol. Hydroxymethylglutaryl-CoA lyase (EC 4.1.3.4), encoded by CylT004574-RA or CylT013177-RA.
- Acetoacetate + Succinyl-CoA → Succinate + Acetoacetyl-CoA in the cytosol. 3-oxoacid CoA-transferase (Succinyl-CoA: acetoacetate) (EC 2.8.3.5), encoded by CylT003358-RA or CylT005300-RA or CylT007799-RA or CylT011675-RA or CylT012996-RA.
Subsystem: Synthesis and degradation of Ketones Bodies

- 5 H+ + 3 NADPH + 3 O2 + Protoheme C34H30FeN4O4 → Fe2+ + 3 H2O + 3 NADP+ + Carbon monoxide + Biliverdin cytosol in the cytosol. Heme oxygenase 1 (EC 1.14.99.3), encoded by CylT000919-RA or CylT014405-RA.
Subsystem: Heme Degradation

- H2O + NAD+ + Imidazole-4-acetaldehyde → 2 H+ + NADH + Imidazole-4-acetate in the mitochondria. Imidazole acetaldeyde dehydrogenase (mito) (EC 1.2.1.3), encoded by CylT004704-RA or CylT005072-RA or CylT007145-RA or CylT007315-RA or CylT007468-RA.
Subsystem: Histidine Metabolism

- ATP C10H12N5O13P3 + L-Leucine + TRNA(Leu) → AMP C10H12N5O7P + Diphosphate + L-Leucyl-tRNA(Leu) in the mitochondria. Leucyl tRNA synthetase  mitochondrial (EC 6.1.1.4), encoded by CylT004848-RA or CylT007933-RA or CylT011551-RA or CylT013341-RA or CylT017871-RA.
- ATP C10H12N5O13P3 + L-Valine + TRNA(Val) → AMP C10H12N5O7P + Diphosphate + L-Valyl-tRNA(Val) in the mitochondria. Valyl tRNA synthetase  mitochondrial (EC 6.1.1.9), encoded by CylT001444-RA or CylT002395-RA or CylT004242-RA or CylT004674-RA or CylT007487-RA or CylT013810-RA.
Subsystem: tRNA charging

- 2,3-Bis(3-hydroxytetradecanoyl)-beta-D-glucosaminyl 1-phosphate + UDP-2,3-bis(3-hydroxytetradecanoyl)glucosamine → H+ + UDP C9H11N2O12P2 + Lipid A Disaccharide in the cytosol. Lipid A disaccaride synthase (EC 2.4.1.182), encoded by CylT007669-RA.
Subsystem: Lipopolysaccharide Biosynthesis Recycling

- H2O + Leukotriene A4 cytosol → Leukotriene B4(1-) in the cytosol. Leukotriene A-4 hydrolase (EC 3.3.2.6), encoded by CylT000916-RA.
Subsystem: Eicosanoid Metabolism

- R Mevalonate C6H11O4 + CTP C9H12N3O14P3 → R 5 Phosphomevalonate C6H10O7P + CDP C9H12N3O11P2 + H+ in the cytosol. Mevalonate kinase  ctp (EC 2.7.1.36), encoded by CylT019672-RA.
- R Mevalonate C6H11O4 + GTP C10H12N5O14P3 → R 5 Phosphomevalonate C6H10O7P + GDP C10H12N5O11P2 + H+ in the cytosol. Mevalonate kinase  gtp (EC 2.7.1.36), encoded by CylT019672-RA.
Subsystem: Sterol Metabolism

- UDPgalactose + Tn antigen g → H+ + T antigen (core 1) + UDP in the Golgi apparatus. N-acetylgalactosamine 3-beta-galactosyltransferase, Golgi apparatus (EC 2.4.1.122), encoded by CylT001531-RA or CylT007993-RA or CylT016404-RA or CylT022128-RA or CylT028681-RA.
Subsystem: O-Glycan Biosynthesis

- H+ + NADH + Ubiquinone ⇌ NAD+ + Ubiquinol in the cytosol. NADH2r, encoded by CylT004571-RA or CylT007566-RA or CylT007567-RA or CylT007569-RA or CylT007570-RA or CylT011089-RA or CylT011093-RA or CylT011094-RA or CylT011095-RA or CylT013619-RA or CylT013620-RA or CylT013621-RA or CylT013622-RA or CylT013623-RA.
Subsystem: Redox Metabolism

- 4.5 H+ [cytosol] + NADH [cytosol] + Ubiquinone-8 [cytosol] → 3.5 H+ [extracellular space] + NAD+ [cytosol] + Ubiquinol-8 [cytosol]. NADH dehydrogenase (ubiquinone-8 & 3.5 protons) (EC 1.6.5.3), encoded by CylT004571-RA or CylT007566-RA or CylT007567-RA or CylT007569-RA or CylT007570-RA or CylT011089-RA or CylT011093-RA or CylT011094-RA or CylT011095-RA or CylT013619-RA or CylT013620-RA or CylT013621-RA or CylT013622-RA or CylT013623-RA.
Subsystem: Oxidoreduction of electron transfer metabolites

- NAD+ + Phosphate → H2O + NADP+ in the cytosol. NADP phosphatase (EC 3.1.3.-, 3.1.3.1, 3.1.3.2), encoded by CylT010202-RA or CylT010576-RA or CylT021133-RA.
- H2O + NAD+ → AMP C10H12N5O7P + 3 H+ + NMN C11H14N2O8P in the cytosol. NAD+ phosphohydrolase (EC 3.6.1.22, 3.6.1.9), encoded by CylT004729-RA or CylT007438-RA or CylT011255-RA or CylT013011-RA.
Subsystem: Nicotinate and nicotinamide metabolism

- H2O + N-Benzoylglycine ⇌ Glycine + Benzoate in the cytosol. N-Benzoylglycine amidohydrolase (EC 3.5.1.32), encoded by CylT004798-RA or CylT007885-RA or CylT011040-RA or CylT013808-RA.
- H2O + O2 + Phenethylamine → Ammonium + Hydrogen peroxide + Phenylacetaldehyde in the cytosol. Phenethylamine oxidase (EC 1.4.3.21, 1.4.3.22, 1.4.3.4), encoded by CylT015617-RA.
Subsystem: Phenylalanine metabolism

- NADPH + 2 O2 + 2 N-(omega)-Hydroxyarginine → H+ + 2 H2O + 2 L-Citrulline + NADP+ + 2 Nitric oxide in the cytosol. Nitric Oxide Synthase (NO forming) (EC 1.14.13.39), encoded by CylT001237-RA or CylT022658-RA or CylT023178-RA.
Subsystem: Proline Metabolism

- H+ + NADH + O2 → Hydrogen peroxide + NAD+ in the cytosol. NADH oxidase (EC 1.6.3.1, 1.6.3.3), encoded by CylT017743-RA or CylT026609-RA.
Subsystem: Others

- H2O + 5-Oxo-4,5-dihydrofuran-2-acetate → H+ + 3-Oxoadipate in the cytosol. 3-oxoadipate enol-lactone hydrolase (EC 3.1.1.24), encoded by CylT005168-RA.
Subsystem: Benzoate degradation

- CoA + NAD+ + Pyruvate → Acetyl-CoA + CO2 + NADH in the mitochondria. Pyruvate dehydrogenase (EC 1.2.1, 1.2.1.51, 1.2.4.1), encoded by CylT004580-RA or CylT006039-RA or CylT007555-RA or CylT008602-RA or CylT014509-RA or CylT021302-RA.
Subsystem: GlycolysisGluconeogenesis

- H2O + 6-phospho-D-glucono-1,5-lactone → H+ + 6-Phospho-D-gluconate in the endoplasmic reticulum. 6-phosphogluconolactonase, endoplasmic reticulum (EC 3.1.1.31), encoded by CylT027833-RA.
- Alpha-D-Ribose 5-phosphate ⇌ D-Ribulose 5-phosphate in the cytosol. Ribose-5-phosphate isomerase (EC 5.3.1.6), encoded by CylT004651-RA or CylT006062-RA or CylT007499-RA.
Subsystem: Pentose Phosphate Pathway

- NADP+ + (R)-Pantoate ⇌ H+ + NADPH + 2-Dehydropantoate in the nucleus. Pantoate:NADP+ 2-oxidoreductase, nucleus (EC 1.1.1.169), encoded by CylT016312-RA or CylT021380-RA.
Subsystem: Pantothenate and CoA biosynthesis

- Phosphoenolpyruvate + Shikimate 5-phosphate ⇌ Phosphate + 5-O-(1-Carboxyvinyl)-3-phosphoshikimate in the cytosol. 3-phosphoshikimate 1-carboxyvinyltransferase (EC 2.5.1.19), encoded by CylT008378-RA or CylT011232-RA.
Subsystem: Tyrosine; Tryptophan; and Phenylalanine Metabolism

- H+ + Phosphatidylserine (dioctadecanoyl, n-C18:0) → CO2 + Phosphatidylethanolamine (dioctadecanoyl, n-C18:0) in the cytosol. Phosphatidylserine decarboxylase (n-C18:0) (EC 4.1.1.65), encoded by CylT003195-RA or CylT004299-RA.
Subsystem: Glycerophospholipid metabolism

- NAD+ + All-trans-Retinol ⇌ H+ + NADH + All-trans-Retinal in the cytosol. Retinol dehydrogenase (all-trans) (EC 1.1.1.1, 1.1.1.105), encoded by CylT001620-RA or CylT019525-RA or CylT028960-RA.
Subsystem: Vitamin A Metabolism

- Acetyl-CoA + L-Serine → CoA + O-Acetyl-L-serine in the mitochondria. Serine O-acetyltransferase, mitochondria (EC 2.3.1.30), encoded by CylT004581-RA or CylT007554-RA or CylT009371-RA or CylT013736-RA or CylT015416-RA or CylT024195-RA.
Subsystem: Cysteine metabolism;Sulfur metabolism

- ATP C10H12N5O13P3 + H+ + Selenate → Diphosphate + Adenylylselenate in the cytosol. Selenate adenylyltransferase (EC 2.7.7.4), encoded by CylT004331-RA or CylT005096-RA or CylT007351-RA or CylT008972-RA or CylT011662-RA.
- ATP C10H12N5O13P3 + H2O + Selenomethionine → Diphosphate + Phosphate + Se-Adenosylselenomethionine in the cytosol. Selenomethionine adenosyltransferase (EC 2.5.1.6), encoded by CylT004764-RA or CylT006134-RA or CylT007405-RA or CylT011233-RA or CylT017811-RA or CylT026678-RA.
Subsystem: Selenoamino acid metabolism

- 2 H+ + 2 Superoxide anion → Hydrogen peroxide + O2 in the cytosol. Superoxide dismutase (EC 1.15.1.1), encoded by CylT008874-RA or CylT011083-RA or CylT014169-RA or CylT021070-RA or CylT029057-RA. Closed in the default model.
- 2 H+ + 2 Superoxide anion → Hydrogen peroxide + O2 in the compartment p. Superoxide dismutase (EC 1.15.1.1), encoded by CylT008874-RA or CylT011083-RA or CylT014169-RA or CylT021070-RA or CylT029057-RA. Closed in the default model.
Subsystem: Unassigned

- FAD + Succinate → FADH2 + Fumarate in the mitochondria. Succinate dehydrogenase (EC 1.3.5.1), encoded by CylT009477-RA or CylT018195-RA or CylT024294-RA or CylT026020-RA or CylT027803-RA or CylT029366-RA.
Subsystem: TCA cycle;Oxidative phosphorylation

- 3 H2O + Hydrogen sulfide + 3 NADP+ ⇌ 4 H+ + 3 NADPH + Sulfite in the cytosol. Sulfite reductase  NADPH2 (EC 1.8.1.2), encoded by CylT012981-RA.
Subsystem: Phosphate and sulfur

- 2 H2O + Thiamine diphosphate → H+ + 2 Phosphate + Thiamin in the cytosol. Acidphosphatase (EC 3.1.3.2), encoded by CylT010202-RA or CylT010576-RA or CylT021133-RA.
Subsystem: Cofactor Metabolism

- H+ + NADH + All-trans-Retinal ⇌ NAD+ + All-trans-Retinol in the eyespot. Retinol:NAD oxidoreductase (EC 1.1.1.1, 1.1.1.105), encoded by CylT001620-RA or CylT019525-RA or CylT028960-RA.
Subsystem: Retinol metabolism

- UDP-N-acetyl-D-glucosamine + (R)-3-Hydroxytetradecanoyl-[acyl-carrier protein] ⇌ Acyl carrier protein + UDP-3-O-(3-hydroxytetradecanoyl)-N-acetylglucosamine in the cytosol. UDP-N-acetylglucosamine acyltransferase (EC 2.3.1.129), encoded by CylT005370-RA.
Subsystem: Lipopolysaccharide Biosynthesis / Recycling

- 2 S-Adenosyl-L-methionine + Uroporphyrinogen III → 2 H+ + 2 S-Adenosyl-L-homocysteine + Dihydrosirohydrochlorin in the cytosol. Uroporphyrinogen methyltransferase (EC 2.1.1.107), encoded by CylT016026-RA.
Subsystem: Coenzymes and prosthetic groups

- O2 [chloroplast] ⇌ O2 [thylakoid]. O2 transport (diffusion), Thylakoid Lumen, no gene assigned.
- H2O [thylakoid] ⇌ H2O [chloroplast]. H2O transport by passive diffusion, Thylakoid Lumen, no gene assigned.
Subsystem: Transport, thylakoid